Lactobacillus helveticus strain D75 (Tjmoutinho/Lactobacillus): Peptidoglycan biosynthesis
Organism: Lactobacillus helveticus
7 reactions and 4 genes.
The model file names no subsystems; reactions are grouped by the subsystem or pathway that their identifiers have in BiGG, VMH, KEGG or MetaCyc, so a group may be only a fragment of its pathway.

- ATP + L-Lysine + UDP-N-acetylmuramoyl-L-alanyl-D-glutamate <-> ADP + Phosphate + H+ + UDP-N-acetylmuramoyl-L-alanyl-D-glutamyl-L-lysine in the cytosol. UDP-N-acetylmuramoyl-L-alanyl-D-glutamate:L-lysine gamma-ligase (ADP-forming) (EC 6.3.2.7), encoded by 1587__SBML_DOT2SBML_DOT__peg_._1242.
- H2O + Bactoprenyl diphosphate -> Phosphate + 2 H+ + Undecaprenylphosphate in the cytosol. Undecaprenyl-diphosphate phosphohydrolase (EC 3.6.1.27), no gene assigned.
- Undecaprenylphosphate + UDPMurAc(oyl-L-Ala-D-gamma-Glu-L-Lys-D-Ala-D-Ala) <-> UMP + MurAc(oyl-L-Ala-D-gamma-Glu-L-Lys-D-Ala-D-Ala)-diphospho- undecaprenol in the cytosol. UDPMurAc(oyl-L-Ala-D-gamma-Glu-L-Lys-D-Ala-D-Ala):undecaprenyl-phosphate phospho-N-acetylmuramoyl-pentapeptide-transferase (EC 2.7.8.13), encoded by 1587__SBML_DOT2SBML_DOT__peg_._3633.
- Undecaprenylphosphate + UDP-N-acetylmuramoyl-L-alanyl-D-glutamyl-6-carboxy-L-lysyl-D-alanyl- D-alanine <-> UMP + Undecaprenyl-diphospho-N-acetylmuramoyl-L-alanyl-D-glutamyl-meso-2-6-diaminopimeloyl-D-alanyl-D-alanine in the cytosol. UDP-N-acetylmuramoyl-L-alanyl-gamma-D-glutamyl-meso-2,6-diaminopimeloyl-D-alanyl-D-alanine:undecaprenyl-phosphate phospho-N-acetylmuramoyl-pentapeptide-transferase (EC 2.7.8.13), encoded by 1587__SBML_DOT2SBML_DOT__peg_._3633.
- UDP-N-acetylglucosamine + Undecaprenyl-diphospho-N-acetylmuramoyl-L-alanyl-D-glutamyl-meso-2-6-diaminopimeloyl-D-alanyl-D-alanine <-> UDP + Undecaprenyl-diphospho-N-acetylmuramoyl--N-acetylglucosamine-L-ala-D-glu-meso-2-6-diaminopimeloyl-D-ala-D-ala in the cytosol. UDP-N-acetyl-D-glucosamine:undecaprenyl-diphospho-N-acetylmuramoyl-L-alanyl-gamma-D-glutamyl-meso-2,6-diaminopimeloyl-D-alanyl-D-alanine 4-beta-N-acetylglucosaminlytransferase (EC 2.4.1.227), encoded by 1587__SBML_DOT2SBML_DOT__peg_._3635.
- UDP-N-acetylglucosamine + MurAc(oyl-L-Ala-D-gamma-Glu-L-Lys-D-Ala-D-Ala)-diphospho- undecaprenol <-> UDP + Undecaprenyl-diphospho-N-acetylmuramoyl-(N-acetylglucosamine)-L-alanyl-gamma-D-glutamyl-L-lysyl-D-alanyl-D-alanine in the cytosol. UDP-N-acetyl-D-glucosamine:N-acetyl-alpha-D-muramyl(oyl-L-Ala-gamma-D-Glu-L-Lys-D-Ala-D-Ala)-diphosphoundecaprenol 4-beta-N-acetylglucosaminlytransferase (EC 2.4.1.227), encoded by 1587__SBML_DOT2SBML_DOT__peg_._3635.
- ATP + NH3 + Undecaprenyl-diphospho-N-acetylmuramoyl-(N-acetylglucosamine)-L-alanyl-gamma-D-glutamyl-L-lysyl-D-alanyl-D-alanine -> ADP + Phosphate + H+ + Undecaprenyl-diphospho-N-acetylmuramoyl-(N-acetylglucosamine)-L-alanyl-D-isoglutaminyl-L-lysyl-D-alanyl-D-alanine in the cytosol. Undecaprenyl-diphospho-N-acetylmuramoyl-(N-acetylglucosamine)-L-alanyl-gamma-D-glutamyl-L-lysyl-D-alanyl-D-alanine:ammonia ligase (ADP-forming) (EC 6.3.5.-), encoded by 1587__SBML_DOT2SBML_DOT__peg_._1252.